KBase model GCF_000024605.1: Peptidoglycan biosynthesis
Organism: Ammonifex degensii KC4
7 reactions and 5 genes.
The model file names no subsystems; reactions are grouped by the subsystem or pathway that their identifiers have in BiGG, VMH, KEGG or MetaCyc, so a group may be only a fragment of its pathway.

reaction | equation | compartment | EC | gene rule | PMID
Undecaprenyl-diphosphate phosphohydrolase | H2O + Bactoprenyl diphosphate -> Phosphate + 2 H+ + Undecaprenylphosphate | cytosol | 3.6.1.27 | ADEG_RS09315 | -
UDPMurAc(oyl-L-Ala-D-gamma-Glu-L-Lys-D-Ala-D-Ala):undecaprenyl-phosphate phospho-N-acetylmuramoyl-pentapeptide-transferase | Undecaprenylphosphate + UDPMurAc(oyl-L-Ala-D-gamma-Glu-L-Lys-D-Ala-D-Ala) <-> UMP + MurAc(oyl-L-Ala-D-gamma-Glu-L-Lys-D-Ala-D-Ala)-diphospho- undecaprenol | cytosol | 2.7.8.13 | ADEG_RS07905 | -
UDP-N-acetylmuramoyl-L-alanyl-gamma-D-glutamyl-meso-2,6-diaminopimeloyl-D-alanyl-D-alanine:undecaprenyl-phosphate phospho-N-acetylmuramoyl-pentapeptide-transferase | Undecaprenylphosphate + UDP-N-acetylmuramoyl-L-alanyl-D-glutamyl-6-carboxy-L-lysyl-D-alanyl- D-alanine <-> UMP + Undecaprenyl-diphospho-N-acetylmuramoyl-L-alanyl-D-glutamyl-meso-2-6-diaminopimeloyl-D-alanyl-D-alanine | cytosol | 2.7.8.13 | ADEG_RS07905 | -
UDP-N-acetyl-D-glucosamine:undecaprenyl-diphospho-N-acetylmuramoyl-L-alanyl-gamma-D-glutamyl-meso-2,6-diaminopimeloyl-D-alanyl-D-alanine 4-beta-N-acetylglucosaminlytransferase | UDP-N-acetylglucosamine + Undecaprenyl-diphospho-N-acetylmuramoyl-L-alanyl-D-glutamyl-meso-2-6-diaminopimeloyl-D-alanyl-D-alanine <-> UDP + Undecaprenyl-diphospho-N-acetylmuramoyl--N-acetylglucosamine-L-ala-D-glu-meso-2-6-diaminopimeloyl-D-ala-D-ala | cytosol | 2.4.1.227 | ADEG_RS07890 | -
Undecaprenyl-diphospho-N-acetylmuramoyl-(N-acetylglucosamine)- | ATP + NH3 + Undecaprenyl-diphospho-N-acetylmuramoyl--N-acetylglucosamine-L-ala-D-glu-meso-2-6-diaminopimeloyl-D-ala-D-ala -> ADP + Phosphate + H+ + Undecaprenyl-diphospho-N-acetylmuramoyl-(N-acetylglucosamine)-L-alanyl-D-glutaminyl-meso-2,6-diaminopimeloyl-D-alanyl-D-alanine | cytosol | 6.3.1.2 | ADEG_RS01935 and ADEG_RS09545 | -
UDP-N-acetyl-D-glucosamine:N-acetyl-alpha-D-muramyl(oyl-L-Ala-gamma-D-Glu-L-Lys-D-Ala-D-Ala)-diphosphoundecaprenol 4-beta-N-acetylglucosaminlytransferase | UDP-N-acetylglucosamine + MurAc(oyl-L-Ala-D-gamma-Glu-L-Lys-D-Ala-D-Ala)-diphospho- undecaprenol <-> UDP + Undecaprenyl-diphospho-N-acetylmuramoyl-(N-acetylglucosamine)-L-alanyl-gamma-D-glutamyl-L-lysyl-D-alanyl-D-alanine | cytosol | 2.4.1.227 | ADEG_RS07890 | -
Undecaprenyl-diphospho-N-acetylmuramoyl-(N-acetylglucosamine)-L-alanyl-gamma-D-glutamyl-L-lysyl-D-alanyl-D-alanine:ammonia ligase (ADP-forming) | ATP + NH3 + Undecaprenyl-diphospho-N-acetylmuramoyl-(N-acetylglucosamine)-L-alanyl-gamma-D-glutamyl-L-lysyl-D-alanyl-D-alanine -> ADP + Phosphate + H+ + Undecaprenyl-diphospho-N-acetylmuramoyl-(N-acetylglucosamine)-L-alanyl-D-isoglutaminyl-L-lysyl-D-alanyl-D-alanine | cytosol | 6.3.5.- | ADEG_RS01935 and ADEG_RS09545 | -